One subsystem of C_comes (behzadk/ParaGEM), a genome-scale metabolic model of an organism or community that the file does not name: 3 reactions and 3 genes.
The model file names no subsystems; reactions are grouped by the subsystem or pathway that their identifiers have in BiGG, VMH, KEGG or MetaCyc, so a group may be only a fragment of its pathway.

- AMP + Inorganic triphosphate <=> ADP + Diphosphate in the cytosol. Adenylate kinase (Inorganic triphosphate) (EC 2.7.4.3), encoded by EEG90953_1.
- ATP + Ammonium + UTP => ADP + CTP + 2 H+ + Phosphate in the cytosol. CTP synthase  NH3 (EC 6.3.4.2), encoded by EEG89126_1.
- H+ + H2O + 5-Methylcytosine <=> Ammonium + Thymine in the cytosol. 5-Methylcytosine aminohydrolase (EC 3.5.4.1), encoded by EEG90057_1.

Genes: EEG90953_1, EEG89126_1, EEG90057_1

Subsystem: Nucleotide Metabolism